One subsystem of 1_base (AuReMe/MeneVal), a genome-scale metabolic model of an organism or community that the file does not name: 5 reactions and 11 genes.

1. Fructose-bisphosphate aldolase class II
   D-sedoheptulose 1,7-bisphosphate <-> glycerone phosphate + D-erythrose 4-phosphate  (cytosol)
   Genes: (c3503) or (c2623) or (c4483) or (c4284)

2. Transketolase 1
   D-erythrose 4-phosphate + D-xylulose 5-phosphate <-> β-D-fructofuranose 6-phosphate + D-glyceraldehyde 3-phosphate  (cytosol)
   Genes: (c3520) or (c4759 and c2990) or (c2990) or (c4759)

3. Transketolase 1
   D-sedoheptulose 7-phosphate + D-glyceraldehyde 3-phosphate <-> D-ribose 5-phosphate + D-xylulose 5-phosphate  (cytosol)
   Genes: (c2990) or (c4759) or (c3520) or (c4759 and c2990)

4. Ribose 5-phosphate isomerase A
   D-ribose 5-phosphate <-> D-ribulose 5-phosphate  (cytosol)
   Genes: (c3495) or (c5096)

5. Ribulose-phosphate 3-epimerase
   D-ribulose 5-phosphate <-> D-xylulose 5-phosphate  (cytosol)
   Genes: (c4156) or (c5091)

Subsystem: pentose phosphate pathway (non-oxidative branch) II